Cationic antimicrobial peptide (CAMP) resistance - Rhizobium sp. SRDI969
KEGG pathway rhis01503
Organism: Rhizobium sp. SRDI969 (Prokaryotes > Bacteria > Alphaproteobacteria > Rhizobium)
Derived from the reference map by orthology, which does not show that the pathway is active here.
Only part of this genome's gene assignments is listed here.
Class: Human Diseases > Drug resistance: antimicrobial

## Interactions and regulation (reference wiring, genes placed by orthology)
Key: -> activation, -| inhibition, => induced expression, =| repressed expression, --- binding, -+- dissociation, ..> indirect effect, -/- lost interaction, ... state change.
lpxA -> KDO2-lipid A

## Genes
lpxA (N2A41_09165): UDP-N-acetylglucosamine acyltransferase [K00677; EC 2.3.1.129]
N2A41_13900: Do family serine endopeptidase [K04771; EC 3.4.21.107]
